Folate biosynthesis in an organism or community that the file does not name
Subsystem of Bifidobacterium_34 (cgj-tang/MAMBO_MCMC_run), a genome-scale metabolic model of an organism or community that the file does not name. It holds 13 reactions and 7 genes.
The model file names no subsystems; reactions are grouped by the subsystem or pathway that their identifiers have in BiGG, VMH, KEGG or MetaCyc, so a group may be only a fragment of its pathway.

reaction | equation | compartment | EC | gene rule | PMID
rxn00302_c0: GTP 7,8-8,9-dihydrolase | H2O + GTP -> Formamidopyrimidine nucleoside triphosphate | cytosol_0 | 3.5.4.16 | kb|g.1296.peg.1674 | -
rxn03419_c0: Formamidopyrimidine nucleoside triphosphate 7,8-8,9-dihydrolase | H2O + Formamidopyrimidine nucleoside triphosphate <-> Formate + H+ + 2,5-Diaminopyrimidine nucleoside triphosphate | cytosol_0 | 3.5.4.16 | kb|g.1296.peg.1674 | -
rxn03421_c0: GTP 7,8-8,9-dihydrolase | 2,5-Diaminopyrimidine nucleoside triphosphate <-> 2,5-Diamino-6-(5'-triphosphoryl-3',4'-trihydroxy-2'-oxopentyl)- amino-4-oxopyrimidine | cytosol_0 | 3.5.4.16 | kb|g.1296.peg.1674 | -
rxn03174_c0: 2-Amino-4-hydroxy-6-(erythro-1,2,3-trihydroxypropyl) | 2,5-Diamino-6-(5'-triphosphoryl-3',4'-trihydroxy-2'-oxopentyl)- amino-4-oxopyrimidine -> H2O + 7,8-Dihydroneopterin 3'-triphosphate | cytosol_0 | 3.5.4.16 | kb|g.1296.peg.1674 | -
rxn03167_c0: 2-Amino-4-hydroxy-6-(erythro-1,2,3-trihydroxypropyl) | 3 H2O + 7,8-Dihydroneopterin 3'-triphosphate -> 3 Phosphate + 3 H+ + Dihydroneopterin | cytosol_0 | 3.1.3.1 | kb|g.1296.peg.1416 | -
rxn02504_c0: 2-Amino-4-hydroxy-6-(D-erythro-1,2,3-trihydroxypropyl)-7,8- | Dihydroneopterin <-> Glycolaldehyde + 6-hydroxymethyl dihydropterin | cytosol_0 | 4.1.2.25 | kb|g.1296.peg.1985 | -
rxn02200_c0: 2-Amino-4-hydroxy-6-hydroxymethyl-7,8-dihydropteridine:4- | ABEE + 6-hydroxymethyl dihydropterin <-> H2O + Dihydropteroate | cytosol_0 | 2.5.1.15 | kb|g.1296.peg.1460 | -
rxn01603_c0: 7,8-dihydropteroate:L-glutamate ligase (ADP-forming) | ATP + L-Glutamate + Dihydropteroate -> ADP + Phosphate + H+ + Dihydrofolate | cytosol_0 | 6.3.2.12, 6.3.2.17 | (kb|g.1296.peg.713) and (kb|g.1296.peg.713) | -
rxn02503_c0: ATP:2-amino-4-hydroxy-6-hydroxymethyl-7,8-dihydropteridine | ATP + 6-hydroxymethyl dihydropterin <-> AMP + 2-Amino-4-hydroxy-6-hydroxymethyl-7-8-dihydropteridinediphosphate | cytosol_0 | 2.7.6.3 | kb|g.1296.peg.1985 | -
rxn02201_c0: 2-Amino-4-hydroxy-6-hydroxymethyl-7,8-dihydropteridine- | ABEE + 2-Amino-4-hydroxy-6-hydroxymethyl-7-8-dihydropteridinediphosphate -> PPi + Dihydropteroate | cytosol_0 | 2.5.1.15 | kb|g.1296.peg.1460 | -
rxn01257_c0: chorismate:L-glutamine aminotransferase | L-Glutamine + Chorismate <-> L-Glutamate + ADC | cytosol_0 | 2.6.1.85 | kb|g.1296.peg.1345 | -
rxn00689_c0: Tetrahydrofolate:L-glutamate gamma-ligase (ADP-forming) | ATP + L-Glutamate + Tetrahydrofolate -> ADP + Phosphate + H+ + THF-L-glutamate | cytosol_0 | 6.3.2.17 | (kb|g.1296.peg.713) and (kb|g.1296.peg.713) | -
rxn03841_c0: 4-amino-4-deoxychorismate pyruvate-lyase | ADC -> Pyruvate + H+ + ABEE | cytosol_0 | 4.1.3.38 | kb|g.1296.peg.2081 | -